# Cardiolipin Biosynthesis CL(20:5(5Z,8Z,11Z,14Z,17Z)/18:4(6Z,9Z,12Z,15Z)/20:5(5Z,8Z,11Z,14Z,17Z)/22:5(7Z,10Z,13Z,16Z,19Z)) (SMP0708154)

Organism: Rattus norvegicus
Category: Metabolite Pathway / Metabolic

## Summary
Cardiolipin (CL) is an important component of the inner mitochondrial membrane where it constitutes about 20% of the total lipid composition. It is essential for the optimal function of numerous enzymes that are involved in mitochondrial energy metabolism (Wikipedia). Cardiolipin biosynthesis occurs mainly in the mitochondria, but there also exists an alternative synthesis route for CDP-diacylglycerol that takes place in the endoplasmic reticulum. This second route may supplement this pathway. All membrane-localized enzymes are coloured dark green in the image. First, dihydroxyacetone phosphate (or glycerone phosphate) from glycolysis is used by the cytosolic enzyme glycerol-3-phosphate dehydrogenase [NAD(+)] to synthesize sn-glycerol 3-phosphate. Second, the mitochondrial outer membrane enzyme glycerol-3-phosphate acyltransferase esterifies an acyl-group to the sn-1 position of sn-glycerol 3-phosphate to form 1-acyl-sn-glycerol 3-phosphate (lysophosphatidic acid or LPA). Third, the enzyme 1-acyl-sn-glycerol-3-phosphate acyltransferase converts LPA into phosphatidic acid (PA or 1,2-diacyl-sn-glycerol 3-phosphate) by esterifying an acyl-group to the sn-2 position of the glycerol backbone. PA is then transferred to the inner mitochondrial membrane to continue cardiolipin synthesis. Fourth, magnesium-dependent phosphatidate cytidylyltransferase catalyzes the conversion of PA into CDP-diacylglycerol. Fifth, CDP-diacylglycerol--glycerol-3-phosphate 3-phosphatidyltransferase synthesizes phosphatidylglycerophosphate (PGP). Sixth, phosphatidylglycerophosphatase and protein-tyrosine phosphatase dephosphorylates PGP to form phosphatidylglycerol (PG). Last, cardiolipin synthase catalyzes the synthesis of cardiolipin by transferring a phosphatidyl group from a second CDP-diacylglycerol to PG. It requires a divalent metal cation cofactor.

## References
PMID 15057822, PMID 22673903, PMID 15489334, PMID 15632090